Geraniol degradation in Salmonella enterica subsp enterica serovar Newport str CVM 21539
Subsystem of AGORA2 Salmonella enterica subsp enterica serovar Newport str CVM 21539, a genome-scale metabolic model of Salmonella enterica subsp enterica serovar Newport str CVM 21539, version 2.01. It holds 4 reactions and 9 genes.

reaction | equation | compartment | EC | gene rule | PMID
geranyl-diphosphate diphosphate-lyase [(3R)-linalool-forming] | Geranyl diphosphate + H2O <-> (3R)-Linalool + Diphosphate | cytosol | - | WP_000424187.1 or SEEN539_RS33610 | -
geranial:NAD+ oxidoreductase | H2O + NAD+ + trans-Citral <-> Geranic acid + 2 H+ + NADH | cytosol | - | WP_000799940.1 or SEEN539_RS25205 or WP_001289138.1 | -
3-hydroxy-5-methylhex-4-enoyl-CoA:NAD+ oxidoreductase | 3-Hydroxy-5-methylhex-4-enoyl-CoA + NAD+ <-> 5-Methyl-3-oxo-4-hexenoyl-CoA + H+ + NADH | cytosol | - | SEEN539_RS29415 or SEEN539_RS45000 | -
3-hydroxy-3-(4-methylpent-3-en-1-yl)glutaryl-CoA acetate-lyase | 3-Hydroxy-3-(4-methylpent-3-en-1-yl)glutaryl-CoA <-> 7-Methyl-3-oxo-6-octenoyl-CoA + Acetate | cytosol | - | SEEN539_RS35230 or WP_001029665.1 | -